ecModel_batch (SysBioChalmers/EnzymeConstrained_humanModels): Carnitine shuttle (endoplasmic reticular) (part 1 of 2)
Organism: Homo sapiens
293 reactions and 5 genes.

1. HMR_2778
   L-carnitine [cytosol] + O-acetylcarnitine [endoplasmic reticulum] -> L-carnitine [endoplasmic reticulum] + O-acetylcarnitine [cytosol]
   Genes: SLC22A5

2. HMR_2825
   L-carnitine [endoplasmic reticulum] + L-oleoylcarnitine [cytosol] -> L-carnitine [cytosol] + L-oleoylcarnitine [endoplasmic reticulum]
   Genes: SLC22A5

3. HMR_2783
   L-carnitine [cytosol] + malonyl-carnitin [endoplasmic reticulum] -> L-carnitine [endoplasmic reticulum] + malonyl-carnitin [cytosol]
   Genes: SLC25A20

4. HMR_2829
   (9E)-octadecenoylcarnitine [cytosol] + L-carnitine [endoplasmic reticulum] -> (9E)-octadecenoylcarnitine [endoplasmic reticulum] + L-carnitine [cytosol]
   Genes: SLC22A5

5. (No1)
   (9E)-octadecenoylcarnitine [endoplasmic reticulum] + CoA [endoplasmic reticulum] + 7.215e-06 prot_P43155 [extracellular] -> (9E)-octadecenoyl-CoA [endoplasmic reticulum] + L-carnitine [endoplasmic reticulum]
   Genes: CRAT

6. HMR_2833
   (6Z,9Z)-octadecadienoylcarnitine [cytosol] + L-carnitine [endoplasmic reticulum] -> (6Z,9Z)-octadecadienoylcarnitine [endoplasmic reticulum] + L-carnitine [cytosol]
   Genes: SLC22A5

7. (No1)
   (6Z,9Z)-octadecadienoylcarnitine [endoplasmic reticulum] + CoA [endoplasmic reticulum] + 7.215e-06 prot_P43155 [extracellular] -> (6Z,9Z)-octadecadienoyl-CoA [endoplasmic reticulum] + L-carnitine [endoplasmic reticulum]
   Genes: CRAT

8. HMR_2845
   (8Z,11Z)-eicosadienoylcarnitine [cytosol] + L-carnitine [endoplasmic reticulum] -> (8Z,11Z)-eicosadienoylcarnitine [endoplasmic reticulum] + L-carnitine [cytosol]
   Genes: SLC22A5

9. (reversible)
   (8Z,11Z)-eicosadienoylcarnitine [endoplasmic reticulum] + L-carnitine [cytosol] -> (8Z,11Z)-eicosadienoylcarnitine [cytosol] + L-carnitine [endoplasmic reticulum]
   Genes: SLC22A5

10. HMR_2847
   (5Z,8Z,11Z)-eicosatrienoylcarnitine [cytosol] + L-carnitine [endoplasmic reticulum] -> (5Z,8Z,11Z)-eicosatrienoylcarnitine [endoplasmic reticulum] + L-carnitine [cytosol]
   Genes: SLC22A5

11. (reversible)
   (5Z,8Z,11Z)-eicosatrienoylcarnitine [endoplasmic reticulum] + L-carnitine [cytosol] -> (5Z,8Z,11Z)-eicosatrienoylcarnitine [cytosol] + L-carnitine [endoplasmic reticulum]
   Genes: SLC22A5

12. HMR 2861
   (6Z,9Z,12Z,15Z)-octadecatetraenoylcarnitine [cytosol] + L-carnitine [endoplasmic reticulum] -> (6Z,9Z,12Z,15Z)-octadecatetraenoylcarnitine [endoplasmic reticulum] + L-carnitine [cytosol]
   Genes: SLC22A5

13. (reversible)
   (6Z,9Z,12Z,15Z)-octadecatetraenoylcarnitine [endoplasmic reticulum] + L-carnitine [cytosol] -> (6Z,9Z,12Z,15Z)-octadecatetraenoylcarnitine [cytosol] + L-carnitine [endoplasmic reticulum]
   Genes: SLC22A5

14. HMR_2863
   (8Z,11Z,14Z,17Z)-eicosatetraenoylcarnitine [cytosol] + L-carnitine [endoplasmic reticulum] -> (8Z,11Z,14Z,17Z)-eicosatetraenoylcarnitine [endoplasmic reticulum] + L-carnitine [cytosol]
   Genes: SLC22A5

15. (reversible)
   (8Z,11Z,14Z,17Z)-eicosatetraenoylcarnitine [endoplasmic reticulum] + L-carnitine [cytosol] -> (8Z,11Z,14Z,17Z)-eicosatetraenoylcarnitine [cytosol] + L-carnitine [endoplasmic reticulum]
   Genes: SLC22A5

16. HMR 2865
   (5Z,8Z,11Z,14Z,17Z)-eicosapentaenoylcarnitine [cytosol] + L-carnitine [endoplasmic reticulum] -> (5Z,8Z,11Z,14Z,17Z)-eicosapentaenoylcarnitine [endoplasmic reticulum] + L-carnitine [cytosol]
   Genes: SLC22A5

17. (reversible)
   (5Z,8Z,11Z,14Z,17Z)-eicosapentaenoylcarnitine [endoplasmic reticulum] + L-carnitine [cytosol] -> (5Z,8Z,11Z,14Z,17Z)-eicosapentaenoylcarnitine [cytosol] + L-carnitine [endoplasmic reticulum]
   Genes: SLC22A5

18. HMR_2867
   (7Z,10Z,13Z,16Z,19Z)-docosapentaenoylcarnitine [cytosol] + L-carnitine [endoplasmic reticulum] -> (7Z,10Z,13Z,16Z,19Z)-docosapentaenoylcarnitine [endoplasmic reticulum] + L-carnitine [cytosol]
   Genes: SLC22A5

19. (reversible)
   (7Z,10Z,13Z,16Z,19Z)-docosapentaenoylcarnitine [endoplasmic reticulum] + L-carnitine [cytosol] -> (7Z,10Z,13Z,16Z,19Z)-docosapentaenoylcarnitine [cytosol] + L-carnitine [endoplasmic reticulum]
   Genes: SLC22A5

20. HMR_2871
   (11Z,14Z,17Z)-eicosatrienoylcarnitine [cytosol] + L-carnitine [endoplasmic reticulum] -> (11Z,14Z,17Z)-eicosatrienoylcarnitine [endoplasmic reticulum] + L-carnitine [cytosol]
   Genes: SLC22A5

21. (reversible)
   (11Z,14Z,17Z)-eicosatrienoylcarnitine [endoplasmic reticulum] + L-carnitine [cytosol] -> (11Z,14Z,17Z)-eicosatrienoylcarnitine [cytosol] + L-carnitine [endoplasmic reticulum]
   Genes: SLC22A5

22. HMR_2873
   13,16,19-docosatrienoylcarnitine [cytosol] + L-carnitine [endoplasmic reticulum] -> 13,16,19-docosatrienoylcarnitine [endoplasmic reticulum] + L-carnitine [cytosol]
   Genes: SLC22A5

23. (reversible)
   13,16,19-docosatrienoylcarnitine [endoplasmic reticulum] + L-carnitine [cytosol] -> 13,16,19-docosatrienoylcarnitine [cytosol] + L-carnitine [endoplasmic reticulum]
   Genes: SLC22A5

24. HMR_2875
   10,13,16,19-docosatetraenoylcarnitine [cytosol] + L-carnitine [endoplasmic reticulum] -> 10,13,16,19-docosatetraenoylcarnitine [endoplasmic reticulum] + L-carnitine [cytosol]
   Genes: SLC22A5

25. (reversible)
   10,13,16,19-docosatetraenoylcarnitine [endoplasmic reticulum] + L-carnitine [cytosol] -> 10,13,16,19-docosatetraenoylcarnitine [cytosol] + L-carnitine [endoplasmic reticulum]
   Genes: SLC22A5

26. HMR_2878
   12,15,18,21-tetracosatetraenoylcarnitine [cytosol] + L-carnitine [endoplasmic reticulum] -> 12,15,18,21-tetracosatetraenoylcarnitine [endoplasmic reticulum] + L-carnitine [cytosol]
   Genes: SLC22A5

27. (reversible)
   12,15,18,21-tetracosatetraenoylcarnitine [endoplasmic reticulum] + L-carnitine [cytosol] -> 12,15,18,21-tetracosatetraenoylcarnitine [cytosol] + L-carnitine [endoplasmic reticulum]
   Genes: SLC22A5

28. HMR_2898
   (4Z,7Z,10Z,13Z,16Z)-docosapentaenoylcarnitine [cytosol] + L-carnitine [endoplasmic reticulum] -> (4Z,7Z,10Z,13Z,16Z)-docosapentaenoylcarnitine [endoplasmic reticulum] + L-carnitine [cytosol]
   Genes: SLC22A5

29. (reversible)
   (4Z,7Z,10Z,13Z,16Z)-docosapentaenoylcarnitine [endoplasmic reticulum] + L-carnitine [cytosol] -> (4Z,7Z,10Z,13Z,16Z)-docosapentaenoylcarnitine [cytosol] + L-carnitine [endoplasmic reticulum]
   Genes: SLC22A5

30. HMR_2902
   (13Z,16Z)-docosadienoylcarnitine [cytosol] + L-carnitine [endoplasmic reticulum] -> (13Z,16Z)-docosadienoylcarnitine [endoplasmic reticulum] + L-carnitine [cytosol]
   Genes: SLC22A5

31. (reversible)
   (13Z,16Z)-docosadienoylcarnitine [endoplasmic reticulum] + L-carnitine [cytosol] -> (13Z,16Z)-docosadienoylcarnitine [cytosol] + L-carnitine [endoplasmic reticulum]
   Genes: SLC22A5

32. HMR_2904
   10,13,16-docosatrienoylcarnitine [cytosol] + L-carnitine [endoplasmic reticulum] -> 10,13,16-docosatrienoylcarnitine [endoplasmic reticulum] + L-carnitine [cytosol]
   Genes: SLC22A5

33. (reversible)
   10,13,16-docosatrienoylcarnitine [endoplasmic reticulum] + L-carnitine [cytosol] -> 10,13,16-docosatrienoylcarnitine [cytosol] + L-carnitine [endoplasmic reticulum]
   Genes: SLC22A5

34. HMR_2913
   (15Z)-tetracosenoylcarnitine [cytosol] + L-carnitine [endoplasmic reticulum] -> (15Z)-tetracosenoylcarnitine [endoplasmic reticulum] + L-carnitine [cytosol]
   Genes: SLC22A5

35. (reversible)
   (15Z)-tetracosenoylcarnitine [endoplasmic reticulum] + L-carnitine [cytosol] -> (15Z)-tetracosenoylcarnitine [cytosol] + L-carnitine [endoplasmic reticulum]
   Genes: SLC22A5

36. (reversible) (arm)
   (15Z)-tetracosenoylcarnitine + CoA -> pmet_HMR_2912_REV  (cytosol)
   Genes: CPT1A or CPT1B

37. (reversible) (No1)
   0.0057438 prot_P50416 [extracellular] + pmet_HMR_2912_REV [cytosol] -> (15Z)-tetracosenoyl-CoA [cytosol] + L-carnitine [cytosol]
   Genes: CPT1A

38. (arm)
   (15Z)-tetracosenoyl-CoA + L-carnitine -> pmet_HMR_2912  (cytosol)
   Genes: CPT1A or CPT1B

39. (No1)
   0.0057438 prot_P50416 [extracellular] + pmet_HMR_2912 [cytosol] -> (15Z)-tetracosenoylcarnitine [cytosol] + CoA [cytosol]
   Genes: CPT1A

40. (No2)
   0.0057438 prot_Q92523 [extracellular] + pmet_HMR_2912 [cytosol] -> (15Z)-tetracosenoylcarnitine [cytosol] + CoA [cytosol]
   Genes: CPT1B

41. HMR_2787
   dodecanoylcarnitine [endoplasmic reticulum] + L-carnitine [cytosol] -> dodecanoylcarnitine [cytosol] + L-carnitine [endoplasmic reticulum]
   Genes: SLC22A5

42. (reversible)
   dodecanoylcarnitine [cytosol] + L-carnitine [endoplasmic reticulum] -> dodecanoylcarnitine [endoplasmic reticulum] + L-carnitine [cytosol]
   Genes: SLC22A5

43. (No1)
   CoA [endoplasmic reticulum] + dodecanoylcarnitine [endoplasmic reticulum] + 7.215e-06 prot_P43155 [extracellular] -> lauroyl-CoA [endoplasmic reticulum] + L-carnitine [endoplasmic reticulum]
   Genes: CRAT

44. (reversible) (No1)
   lauroyl-CoA [endoplasmic reticulum] + L-carnitine [endoplasmic reticulum] + 7.215e-06 prot_P43155 [extracellular] -> CoA [endoplasmic reticulum] + dodecanoylcarnitine [endoplasmic reticulum]
   Genes: CRAT

45. HMR_2922
   (9Z,12Z,15Z,18Z,21Z)-tetracosapentaenoylcarnitine [cytosol] + L-carnitine [endoplasmic reticulum] -> (9Z,12Z,15Z,18Z,21Z)-tetracosapentaenoylcarnitine [endoplasmic reticulum] + L-carnitine [cytosol]
   Genes: SLC22A5

46. (reversible)
   (9Z,12Z,15Z,18Z,21Z)-tetracosapentaenoylcarnitine [endoplasmic reticulum] + L-carnitine [cytosol] -> (9Z,12Z,15Z,18Z,21Z)-tetracosapentaenoylcarnitine [cytosol] + L-carnitine [endoplasmic reticulum]
   Genes: SLC22A5

47. (reversible) (arm)
   (9Z,12Z,15Z,18Z,21Z)-tetracosapentaenoylcarnitine + CoA -> pmet_HMR_2921_REV  (cytosol)
   Genes: CPT1A or CPT1B

48. (reversible) (No1)
   0.0057438 prot_P50416 [extracellular] + pmet_HMR_2921_REV [cytosol] -> (9Z,12Z,15Z,18Z,21Z)-tetracosapentaenoyl-CoA [cytosol] + L-carnitine [cytosol]
   Genes: CPT1A

49. (arm)
   (9Z,12Z,15Z,18Z,21Z)-tetracosapentaenoyl-CoA + L-carnitine -> pmet_HMR_2921  (cytosol)
   Genes: CPT1A or CPT1B

50. (No1)
   0.0057438 prot_P50416 [extracellular] + pmet_HMR_2921 [cytosol] -> (9Z,12Z,15Z,18Z,21Z)-tetracosapentaenoylcarnitine [cytosol] + CoA [cytosol]
   Genes: CPT1A

51. (No2)
   0.0057438 prot_Q92523 [extracellular] + pmet_HMR_2921 [cytosol] -> (9Z,12Z,15Z,18Z,21Z)-tetracosapentaenoylcarnitine [cytosol] + CoA [cytosol]
   Genes: CPT1B

52. HMR_2789
   L-carnitine [cytosol] + tridecanoylcarnitine [endoplasmic reticulum] -> L-carnitine [endoplasmic reticulum] + tridecanoylcarnitine [cytosol]
   Genes: SLC22A5

53. HMR_2925
   (9Z,12Z,15Z,18Z)-tetracosatetraenoylcarnitine [cytosol] + L-carnitine [endoplasmic reticulum] -> (9Z,12Z,15Z,18Z)-tetracosatetraenoylcarnitine [endoplasmic reticulum] + L-carnitine [cytosol]
   Genes: SLC22A5

54. (reversible)
   (9Z,12Z,15Z,18Z)-tetracosatetraenoylcarnitine [endoplasmic reticulum] + L-carnitine [cytosol] -> (9Z,12Z,15Z,18Z)-tetracosatetraenoylcarnitine [cytosol] + L-carnitine [endoplasmic reticulum]
   Genes: SLC22A5

55. (reversible) (arm)
   (9Z,12Z,15Z,18Z)-tetracosatetraenoylcarnitine + CoA -> pmet_HMR_2924_REV  (cytosol)
   Genes: CPT1A or CPT1B

56. (reversible) (No1)
   0.0057438 prot_P50416 [extracellular] + pmet_HMR_2924_REV [cytosol] -> (9Z,12Z,15Z,18Z)-tetracosatetraenoyl-CoA [cytosol] + L-carnitine [cytosol]
   Genes: CPT1A

57. (arm)
   (9Z,12Z,15Z,18Z)-tetracosatetraenoyl-CoA + L-carnitine -> pmet_HMR_2924  (cytosol)
   Genes: CPT1A or CPT1B

58. (No1)
   0.0057438 prot_P50416 [extracellular] + pmet_HMR_2924 [cytosol] -> (9Z,12Z,15Z,18Z)-tetracosatetraenoylcarnitine [cytosol] + CoA [cytosol]
   Genes: CPT1A

59. (No2)
   0.0057438 prot_Q92523 [extracellular] + pmet_HMR_2924 [cytosol] -> (9Z,12Z,15Z,18Z)-tetracosatetraenoylcarnitine [cytosol] + CoA [cytosol]
   Genes: CPT1B

60. HMR_2791
   L-carnitine [cytosol] + tetradecanoylcarnitine [endoplasmic reticulum] -> L-carnitine [endoplasmic reticulum] + tetradecanoylcarnitine [cytosol]
   Genes: SLC22A5

61. HMR_2928
   (6Z,9Z,12Z,15Z,18Z)-tetracosapentaenoylcarnitine [cytosol] + L-carnitine [endoplasmic reticulum] -> (6Z,9Z,12Z,15Z,18Z)-tetracosapentaenoylcarnitine [endoplasmic reticulum] + L-carnitine [cytosol]
   Genes: SLC22A5

62. (reversible)
   (6Z,9Z,12Z,15Z,18Z)-tetracosapentaenoylcarnitine [endoplasmic reticulum] + L-carnitine [cytosol] -> (6Z,9Z,12Z,15Z,18Z)-tetracosapentaenoylcarnitine [cytosol] + L-carnitine [endoplasmic reticulum]
   Genes: SLC22A5

63. (reversible) (arm)
   (6Z,9Z,12Z,15Z,18Z)-tetracosapentaenoylcarnitine + CoA -> pmet_HMR_2927_REV  (cytosol)
   Genes: CPT1A or CPT1B

64. (reversible) (No1)
   0.0057438 prot_P50416 [extracellular] + pmet_HMR_2927_REV [cytosol] -> (6Z,9Z,12Z,15Z,18Z)-tetracosapentaenoyl-CoA [cytosol] + L-carnitine [cytosol]
   Genes: CPT1A

65. (arm)
   (6Z,9Z,12Z,15Z,18Z)-tetracosapentaenoyl-CoA + L-carnitine -> pmet_HMR_2927  (cytosol)
   Genes: CPT1A or CPT1B

66. (No1)
   0.0057438 prot_P50416 [extracellular] + pmet_HMR_2927 [cytosol] -> (6Z,9Z,12Z,15Z,18Z)-tetracosapentaenoylcarnitine [cytosol] + CoA [cytosol]
   Genes: CPT1A

67. (No2)
   0.0057438 prot_Q92523 [extracellular] + pmet_HMR_2927 [cytosol] -> (6Z,9Z,12Z,15Z,18Z)-tetracosapentaenoylcarnitine [cytosol] + CoA [cytosol]
   Genes: CPT1B

68. HMR_2793
   L-carnitine [cytosol] + tetradecenoylcarnitine(5) [endoplasmic reticulum] -> L-carnitine [endoplasmic reticulum] + tetradecenoylcarnitine(5) [cytosol]
   Genes: SLC22A5

69. HMR_2931
   (6Z,9Z,12Z,15Z,18Z,21Z)-tetracosahexaenoylcarnitine [cytosol] + L-carnitine [endoplasmic reticulum] -> (6Z,9Z,12Z,15Z,18Z,21Z)-tetracosahexaenoylcarnitine [endoplasmic reticulum] + L-carnitine [cytosol]
   Genes: SLC22A5

70. (reversible)
   (6Z,9Z,12Z,15Z,18Z,21Z)-tetracosahexaenoylcarnitine [endoplasmic reticulum] + L-carnitine [cytosol] -> (6Z,9Z,12Z,15Z,18Z,21Z)-tetracosahexaenoylcarnitine [cytosol] + L-carnitine [endoplasmic reticulum]
   Genes: SLC22A5

71. (reversible) (arm)
   (6Z,9Z,12Z,15Z,18Z,21Z)-tetracosahexaenoylcarnitine + CoA -> pmet_HMR_2930_REV  (cytosol)
   Genes: CPT1A or CPT1B

72. (reversible) (No1)
   0.0057438 prot_P50416 [extracellular] + pmet_HMR_2930_REV [cytosol] -> (6Z,9Z,12Z,15Z,18Z,21Z)-tetracosahexaenoyl-CoA [cytosol] + L-carnitine [cytosol]
   Genes: CPT1A

73. (arm)
   (6Z,9Z,12Z,15Z,18Z,21Z)-tetracosahexaenoyl-CoA + L-carnitine -> pmet_HMR_2930  (cytosol)
   Genes: CPT1A or CPT1B

74. (No1)
   0.0057438 prot_P50416 [extracellular] + pmet_HMR_2930 [cytosol] -> (6Z,9Z,12Z,15Z,18Z,21Z)-tetracosahexaenoylcarnitine [cytosol] + CoA [cytosol]
   Genes: CPT1A

75. (No2)
   0.0057438 prot_Q92523 [extracellular] + pmet_HMR_2930 [cytosol] -> (6Z,9Z,12Z,15Z,18Z,21Z)-tetracosahexaenoylcarnitine [cytosol] + CoA [cytosol]
   Genes: CPT1B

76. HMR_2795
   L-carnitine [cytosol] + tetradecenoylcarnitine(7) [endoplasmic reticulum] -> L-carnitine [endoplasmic reticulum] + tetradecenoylcarnitine(7) [cytosol]
   Genes: SLC22A5

77. (reversible)
   L-carnitine [endoplasmic reticulum] + O-acetylcarnitine [cytosol] -> L-carnitine [cytosol] + O-acetylcarnitine [endoplasmic reticulum]
   Genes: SLC22A5

78. HMR_2797
   L-carnitine [cytosol] + tetradecenoylcarnitine(9) [endoplasmic reticulum] -> L-carnitine [endoplasmic reticulum] + tetradecenoylcarnitine(9) [cytosol]
   Genes: SLC22A5

79. (reversible)
   L-carnitine [endoplasmic reticulum] + malonyl-carnitin [cytosol] -> L-carnitine [cytosol] + malonyl-carnitin [endoplasmic reticulum]
   Genes: SLC25A20

80. HMR_2799
   L-carnitine [cytosol] + pentadecanoylcarnitine [endoplasmic reticulum] -> L-carnitine [endoplasmic reticulum] + pentadecanoylcarnitine [cytosol]
   Genes: SLC22A5

81. (reversible)
   L-carnitine [endoplasmic reticulum] + tridecanoylcarnitine [cytosol] -> L-carnitine [cytosol] + tridecanoylcarnitine [endoplasmic reticulum]
   Genes: SLC22A5

82. HMR_2801
   L-carnitine [cytosol] + L-palmitoylcarnitine [endoplasmic reticulum] -> L-carnitine [endoplasmic reticulum] + L-palmitoylcarnitine [cytosol]
   Genes: SLC22A5

83. (reversible)
   L-carnitine [endoplasmic reticulum] + tetradecanoylcarnitine [cytosol] -> L-carnitine [cytosol] + tetradecanoylcarnitine [endoplasmic reticulum]
   Genes: SLC22A5

84. HMR_2805
   hexadecenoylcarnitine(9) [endoplasmic reticulum] + L-carnitine [cytosol] -> hexadecenoylcarnitine(9) [cytosol] + L-carnitine [endoplasmic reticulum]
   Genes: SLC22A5

85. (reversible)
   hexadecenoylcarnitine(9) [cytosol] + L-carnitine [endoplasmic reticulum] -> hexadecenoylcarnitine(9) [endoplasmic reticulum] + L-carnitine [cytosol]
   Genes: SLC22A5

86. (reversible) (No1)
   CoA [endoplasmic reticulum] + hexadecenoylcarnitine(9) [endoplasmic reticulum] + 7.215e-06 prot_P43155 [extracellular] -> 7-hexadecenoyl-CoA [endoplasmic reticulum] + L-carnitine [endoplasmic reticulum]
   Genes: CRAT

87. (No1)
   7-hexadecenoyl-CoA [endoplasmic reticulum] + L-carnitine [endoplasmic reticulum] + 7.215e-06 prot_P43155 [extracellular] -> CoA [endoplasmic reticulum] + hexadecenoylcarnitine(9) [endoplasmic reticulum]
   Genes: CRAT

88. (reversible)
   L-carnitine [endoplasmic reticulum] + tetradecenoylcarnitine(5) [cytosol] -> L-carnitine [cytosol] + tetradecenoylcarnitine(5) [endoplasmic reticulum]
   Genes: SLC22A5

89. HMR_2807
   L-carnitine [cytosol] + palmitoleoyl-carnitine [endoplasmic reticulum] -> L-carnitine [endoplasmic reticulum] + palmitoleoyl-carnitine [cytosol]
   Genes: SLC22A5

90. (reversible)
   L-carnitine [endoplasmic reticulum] + tetradecenoylcarnitine(7) [cytosol] -> L-carnitine [cytosol] + tetradecenoylcarnitine(7) [endoplasmic reticulum]
   Genes: SLC22A5

91. HMR_2811
   heptadecanoylcarnitine [endoplasmic reticulum] + L-carnitine [cytosol] -> heptadecanoylcarnitine [cytosol] + L-carnitine [endoplasmic reticulum]
   Genes: SLC22A5

92. (reversible)
   heptadecanoylcarnitine [cytosol] + L-carnitine [endoplasmic reticulum] -> heptadecanoylcarnitine [endoplasmic reticulum] + L-carnitine [cytosol]
   Genes: SLC22A5

93. (No1)
   CoA [endoplasmic reticulum] + heptadecanoylcarnitine [endoplasmic reticulum] + 7.215e-06 prot_P43155 [extracellular] -> heptadecanoyl-CoA [endoplasmic reticulum] + L-carnitine [endoplasmic reticulum]
   Genes: CRAT

94. (reversible) (No1)
   heptadecanoyl-CoA [endoplasmic reticulum] + L-carnitine [endoplasmic reticulum] + 7.215e-06 prot_P43155 [extracellular] -> CoA [endoplasmic reticulum] + heptadecanoylcarnitine [endoplasmic reticulum]
   Genes: CRAT

95. (reversible)
   L-carnitine [endoplasmic reticulum] + tetradecenoylcarnitine(9) [cytosol] -> L-carnitine [cytosol] + tetradecenoylcarnitine(9) [endoplasmic reticulum]
   Genes: SLC22A5

96. HMR_2813
   heptadecenoylcarnitine(7) [endoplasmic reticulum] + L-carnitine [cytosol] -> heptadecenoylcarnitine(7) [cytosol] + L-carnitine [endoplasmic reticulum]
   Genes: SLC22A5

97. (reversible)
   heptadecenoylcarnitine(7) [cytosol] + L-carnitine [endoplasmic reticulum] -> heptadecenoylcarnitine(7) [endoplasmic reticulum] + L-carnitine [cytosol]
   Genes: SLC22A5

98. (reversible) (No1)
   CoA [endoplasmic reticulum] + heptadecenoylcarnitine(7) [endoplasmic reticulum] + 7.215e-06 prot_P43155 [extracellular] -> (10Z)-heptadecenoyl-CoA [endoplasmic reticulum] + L-carnitine [endoplasmic reticulum]
   Genes: CRAT

99. (No1)
   (10Z)-heptadecenoyl-CoA [endoplasmic reticulum] + L-carnitine [endoplasmic reticulum] + 7.215e-06 prot_P43155 [extracellular] -> CoA [endoplasmic reticulum] + heptadecenoylcarnitine(7) [endoplasmic reticulum]
   Genes: CRAT

100. (reversible)
   L-carnitine [endoplasmic reticulum] + pentadecanoylcarnitine [cytosol] -> L-carnitine [cytosol] + pentadecanoylcarnitine [endoplasmic reticulum]
   Genes: SLC22A5

101. HMR_2815
   heptadecenoylcarnitine(8) [endoplasmic reticulum] + L-carnitine [cytosol] -> heptadecenoylcarnitine(8) [cytosol] + L-carnitine [endoplasmic reticulum]
   Genes: SLC22A5

102. (reversible)
   heptadecenoylcarnitine(8) [cytosol] + L-carnitine [endoplasmic reticulum] -> heptadecenoylcarnitine(8) [endoplasmic reticulum] + L-carnitine [cytosol]
   Genes: SLC22A5

103. (reversible) (No1)
   CoA [endoplasmic reticulum] + heptadecenoylcarnitine(8) [endoplasmic reticulum] + 7.215e-06 prot_P43155 [extracellular] -> 9-heptadecenoyl-CoA [endoplasmic reticulum] + L-carnitine [endoplasmic reticulum]
   Genes: CRAT

104. (No1)
   9-heptadecenoyl-CoA [endoplasmic reticulum] + L-carnitine [endoplasmic reticulum] + 7.215e-06 prot_P43155 [extracellular] -> CoA [endoplasmic reticulum] + heptadecenoylcarnitine(8) [endoplasmic reticulum]
   Genes: CRAT

105. (reversible)
   L-carnitine [endoplasmic reticulum] + L-palmitoylcarnitine [cytosol] -> L-carnitine [cytosol] + L-palmitoylcarnitine [endoplasmic reticulum]
   Genes: SLC22A5

106. HMR 2817
   L-carnitine [cytosol] + stearoylcarnitine [endoplasmic reticulum] -> L-carnitine [endoplasmic reticulum] + stearoylcarnitine [cytosol]
   Genes: SLC22A5

107. (reversible)
   L-carnitine [endoplasmic reticulum] + palmitoleoyl-carnitine [cytosol] -> L-carnitine [cytosol] + palmitoleoyl-carnitine [endoplasmic reticulum]
   Genes: SLC22A5

108. HMR 2821
   L-carnitine [cytosol] + octadecenoylcarnitine(5) [endoplasmic reticulum] -> L-carnitine [endoplasmic reticulum] + octadecenoylcarnitine(5) [cytosol]
   Genes: SLC22A5

109. (reversible)
   L-carnitine [endoplasmic reticulum] + stearoylcarnitine [cytosol] -> L-carnitine [cytosol] + stearoylcarnitine [endoplasmic reticulum]
   Genes: SLC22A5

110. HMR_2823
   L-carnitine [cytosol] + octadecenoylcarnitine(7) [endoplasmic reticulum] -> L-carnitine [endoplasmic reticulum] + octadecenoylcarnitine(7) [cytosol]
   Genes: SLC22A5

111. (reversible)
   L-carnitine [endoplasmic reticulum] + octadecenoylcarnitine(5) [cytosol] -> L-carnitine [cytosol] + octadecenoylcarnitine(5) [endoplasmic reticulum]
   Genes: SLC22A5

112. HMR_2831
   L-carnitine [cytosol] + octadecenoylcarnitine(11) [endoplasmic reticulum] -> L-carnitine [endoplasmic reticulum] + octadecenoylcarnitine(11) [cytosol]
   Genes: SLC22A5

113. (reversible)
   L-carnitine [endoplasmic reticulum] + octadecenoylcarnitine(7) [cytosol] -> L-carnitine [cytosol] + octadecenoylcarnitine(7) [endoplasmic reticulum]
   Genes: SLC22A5

114. HMR_2835
   L-carnitine [cytosol] + nonadecanoylcarnitine [endoplasmic reticulum] -> L-carnitine [endoplasmic reticulum] + nonadecanoylcarnitine [cytosol]
   Genes: SLC22A5

115. (reversible)
   L-carnitine [endoplasmic reticulum] + octadecenoylcarnitine(11) [cytosol] -> L-carnitine [cytosol] + octadecenoylcarnitine(11) [endoplasmic reticulum]
   Genes: SLC22A5

116. HMR_2837
   eicosanoylcarnitine [endoplasmic reticulum] + L-carnitine [cytosol] -> eicosanoylcarnitine [cytosol] + L-carnitine [endoplasmic reticulum]
   Genes: SLC22A5

117. (reversible)
   eicosanoylcarnitine [cytosol] + L-carnitine [endoplasmic reticulum] -> eicosanoylcarnitine [endoplasmic reticulum] + L-carnitine [cytosol]
   Genes: SLC22A5

118. (No1)
   CoA [endoplasmic reticulum] + eicosanoylcarnitine [endoplasmic reticulum] + 7.215e-06 prot_P43155 [extracellular] -> eicosanoyl-CoA [endoplasmic reticulum] + L-carnitine [endoplasmic reticulum]
   Genes: CRAT

119. (reversible) (No1)
   eicosanoyl-CoA [endoplasmic reticulum] + L-carnitine [endoplasmic reticulum] + 7.215e-06 prot_P43155 [extracellular] -> CoA [endoplasmic reticulum] + eicosanoylcarnitine [endoplasmic reticulum]
   Genes: CRAT

120. (reversible)
   L-carnitine [endoplasmic reticulum] + nonadecanoylcarnitine [cytosol] -> L-carnitine [cytosol] + nonadecanoylcarnitine [endoplasmic reticulum]
   Genes: SLC22A5

121. HMR_2839
   eicosenoylcarnitine(9) [endoplasmic reticulum] + L-carnitine [cytosol] -> eicosenoylcarnitine(9) [cytosol] + L-carnitine [endoplasmic reticulum]
   Genes: SLC22A5

122. (reversible)
   eicosenoylcarnitine(9) [cytosol] + L-carnitine [endoplasmic reticulum] -> eicosenoylcarnitine(9) [endoplasmic reticulum] + L-carnitine [cytosol]
   Genes: SLC22A5

123. (reversible) (No1)
   CoA [endoplasmic reticulum] + eicosenoylcarnitine(9) [endoplasmic reticulum] + 7.215e-06 prot_P43155 [extracellular] -> (11Z)-eicosenoyl-CoA [endoplasmic reticulum] + L-carnitine [endoplasmic reticulum]
   Genes: CRAT

124. (No1)
   (11Z)-eicosenoyl-CoA [endoplasmic reticulum] + L-carnitine [endoplasmic reticulum] + 7.215e-06 prot_P43155 [extracellular] -> CoA [endoplasmic reticulum] + eicosenoylcarnitine(9) [endoplasmic reticulum]
   Genes: CRAT

125. (reversible)
   eicosenoylcarnitine(11) [cytosol] + L-carnitine [endoplasmic reticulum] -> eicosenoylcarnitine(11) [endoplasmic reticulum] + L-carnitine [cytosol]
   Genes: SLC22A5

126. HMR_2841
   eicosenoylcarnitine(11) [endoplasmic reticulum] + L-carnitine [cytosol] -> eicosenoylcarnitine(11) [cytosol] + L-carnitine [endoplasmic reticulum]
   Genes: SLC22A5

127. (reversible)
   eicosenoylcarnitine(7) [cytosol] + L-carnitine [endoplasmic reticulum] -> eicosenoylcarnitine(7) [endoplasmic reticulum] + L-carnitine [cytosol]
   Genes: SLC22A5

128. HMR_2843
   eicosenoylcarnitine(7) [endoplasmic reticulum] + L-carnitine [cytosol] -> eicosenoylcarnitine(7) [cytosol] + L-carnitine [endoplasmic reticulum]
   Genes: SLC22A5

129. (reversible)
   heneicosanoylcarnitine [cytosol] + L-carnitine [endoplasmic reticulum] -> heneicosanoylcarnitine [endoplasmic reticulum] + L-carnitine [cytosol]
   Genes: SLC22A5

130. HMR_2849
   heneicosanoylcarnitine [endoplasmic reticulum] + L-carnitine [cytosol] -> heneicosanoylcarnitine [cytosol] + L-carnitine [endoplasmic reticulum]
   Genes: SLC22A5

131. (reversible)
   docosanoylcarnitine [cytosol] + L-carnitine [endoplasmic reticulum] -> docosanoylcarnitine [endoplasmic reticulum] + L-carnitine [cytosol]
   Genes: SLC22A5

132. HMR 2851
   docosanoylcarnitine [endoplasmic reticulum] + L-carnitine [cytosol] -> docosanoylcarnitine [cytosol] + L-carnitine [endoplasmic reticulum]
   Genes: SLC22A5

133. (reversible)
   docosenoylcarnitine [cytosol] + L-carnitine [endoplasmic reticulum] -> docosenoylcarnitine [endoplasmic reticulum] + L-carnitine [cytosol]
   Genes: SLC22A5

134. HMR_2853
   docosenoylcarnitine [endoplasmic reticulum] + L-carnitine [cytosol] -> docosenoylcarnitine [cytosol] + L-carnitine [endoplasmic reticulum]
   Genes: SLC22A5

135. (reversible)
   docosenoylcarnitine(11) [cytosol] + L-carnitine [endoplasmic reticulum] -> docosenoylcarnitine(11) [endoplasmic reticulum] + L-carnitine [cytosol]
   Genes: SLC22A5

136. HMR_2855
   docosenoylcarnitine(11) [endoplasmic reticulum] + L-carnitine [cytosol] -> docosenoylcarnitine(11) [cytosol] + L-carnitine [endoplasmic reticulum]
   Genes: SLC22A5

137. (reversible)
   L-carnitine [endoplasmic reticulum] + octadecatrienoylcarnitine [cytosol] -> L-carnitine [cytosol] + octadecatrienoylcarnitine [endoplasmic reticulum]
   Genes: SLC22A5

138. HMR 2857
   L-carnitine [cytosol] + octadecatrienoylcarnitine [endoplasmic reticulum] -> L-carnitine [endoplasmic reticulum] + octadecatrienoylcarnitine [cytosol]
   Genes: SLC22A5

139. (reversible)
   docosahexaenoylcarnitine [cytosol] + L-carnitine [endoplasmic reticulum] -> docosahexaenoylcarnitine [endoplasmic reticulum] + L-carnitine [cytosol]
   Genes: SLC22A5

140. HMR_2869
   docosahexaenoylcarnitine [endoplasmic reticulum] + L-carnitine [cytosol] -> docosahexaenoylcarnitine [cytosol] + L-carnitine [endoplasmic reticulum]
   Genes: SLC22A5

141. (reversible)
   L-carnitine [endoplasmic reticulum] + linoleic-carnitine [cytosol] -> L-carnitine [cytosol] + linoleic-carnitine [endoplasmic reticulum]
   Genes: SLC22A5

142. HMR_2880
   L-carnitine [cytosol] + linoleic-carnitine [endoplasmic reticulum] -> L-carnitine [endoplasmic reticulum] + linoleic-carnitine [cytosol]
   Genes: SLC22A5

143. (reversible)
   gamma-linolenoylcarnitine [cytosol] + L-carnitine [endoplasmic reticulum] -> gamma-linolenoylcarnitine [endoplasmic reticulum] + L-carnitine [cytosol]
   Genes: SLC22A5

144. HMR 2884
   gamma-linolenoylcarnitine [endoplasmic reticulum] + L-carnitine [cytosol] -> gamma-linolenoylcarnitine [cytosol] + L-carnitine [endoplasmic reticulum]
   Genes: SLC22A5

145. (reversible)
   eicosatrienoylcarnitine [cytosol] + L-carnitine [endoplasmic reticulum] -> eicosatrienoylcarnitine [endoplasmic reticulum] + L-carnitine [cytosol]
   Genes: SLC22A5

146. HMR 2888
   eicosatrienoylcarnitine [endoplasmic reticulum] + L-carnitine [cytosol] -> eicosatrienoylcarnitine [cytosol] + L-carnitine [endoplasmic reticulum]
   Genes: SLC22A5

147. (reversible)
   arachidonyl-carnitine [cytosol] + L-carnitine [endoplasmic reticulum] -> arachidonyl-carnitine [endoplasmic reticulum] + L-carnitine [cytosol]
   Genes: SLC22A5

148. HMR_2892
   arachidonyl-carnitine [endoplasmic reticulum] + L-carnitine [cytosol] -> arachidonyl-carnitine [cytosol] + L-carnitine [endoplasmic reticulum]
   Genes: SLC22A5

149. (reversible)
   L-carnitine [endoplasmic reticulum] + ocosatetraenoylcarnitine [cytosol] -> L-carnitine [cytosol] + ocosatetraenoylcarnitine [endoplasmic reticulum]
   Genes: SLC22A5

150. HMR_2896
   L-carnitine [cytosol] + ocosatetraenoylcarnitine [endoplasmic reticulum] -> L-carnitine [endoplasmic reticulum] + ocosatetraenoylcarnitine [cytosol]
   Genes: SLC22A5

151. (reversible)
   eicosadienoylcarnitine [cytosol] + L-carnitine [endoplasmic reticulum] -> eicosadienoylcarnitine [endoplasmic reticulum] + L-carnitine [cytosol]
   Genes: SLC22A5

152. HMR_2900
   eicosadienoylcarnitine [endoplasmic reticulum] + L-carnitine [cytosol] -> eicosadienoylcarnitine [cytosol] + L-carnitine [endoplasmic reticulum]
   Genes: SLC22A5

153. (reversible)
   L-carnitine [endoplasmic reticulum] + tricosanoylcarnitine [cytosol] -> L-carnitine [cytosol] + tricosanoylcarnitine [endoplasmic reticulum]
   Genes: SLC22A5

154. HMR_2907
   L-carnitine [cytosol] + tricosanoylcarnitine [endoplasmic reticulum] -> L-carnitine [endoplasmic reticulum] + tricosanoylcarnitine [cytosol]
   Genes: SLC22A5

155. (reversible)
   L-carnitine [endoplasmic reticulum] + tetracosanoylcarnitine [cytosol] -> L-carnitine [cytosol] + tetracosanoylcarnitine [endoplasmic reticulum]
   Genes: SLC22A5

156. HMR_2910
   L-carnitine [cytosol] + tetracosanoylcarnitine [endoplasmic reticulum] -> L-carnitine [endoplasmic reticulum] + tetracosanoylcarnitine [cytosol]
   Genes: SLC22A5

157. (reversible)
   hexacosanoylcarnitine [cytosol] + L-carnitine [endoplasmic reticulum] -> hexacosanoylcarnitine [endoplasmic reticulum] + L-carnitine [cytosol]
   Genes: SLC22A5

158. HMR_2916
   hexacosanoylcarnitine [endoplasmic reticulum] + L-carnitine [cytosol] -> hexacosanoylcarnitine [cytosol] + L-carnitine [endoplasmic reticulum]
   Genes: SLC22A5

159. (arm)
   CoA + hexacosanoylcarnitine -> pmet_HMR_2915  (cytosol)
   Genes: CPT1A or CPT1B

160. (No1)
   0.0057438 prot_P50416 [extracellular] + pmet_HMR_2915 [cytosol] -> hexacosanoyl-CoA [cytosol] + L-carnitine [cytosol]
   Genes: CPT1A